One subsystem of filtered-Reactions.tbl (DriesClose/Validation-PaRMMoSaHN), a genome-scale metabolic model of an organism or community that the file does not name: 19 reactions and 5 genes.

reaction | equation | compartment | EC | gene rule | PMID
diphosphate:D-fructose-6-phosphate 1-phosphotransferase | PPi + D-fructose-6-phosphate → Phosphate + H+ + D-fructose-1,6-bisphosphate | cytosol | 2.7.1.90 | MAHDIM_07590 | -
D-fructose-1,6-bisphosphate D-glyceraldehyde-3-phosphate-lyase (glycerone-phosphate-forming) | D-fructose-1,6-bisphosphate ⇌ Glycerone-phosphate + Glyceraldehyde3-phosphate | cytosol | 4.1.2.13, 4.1.2.7 | MAHDIM_11065 | -
Sedoheptulose 1,7-bisphosphate D-glyceraldehyde-3-phosphate-lyase | Sedoheptulose 1,7-bisphosphate ⇌ Glycerone-phosphate + D-Erythrose4-phosphate | cytosol | 4.1.2.13, 4.1.2.7 | MAHDIM_11065 | -
D-Fructose 1-phosphate D-glyceraldehyde-3-phosphate-lyase | D-fructose-1-phosphate ⇌ Glycerone-phosphate + D-Glyceraldehyde | cytosol | 4.1.2.13, 4.1.2.7 | MAHDIM_11065 | -
beta-D-fructose-1,6-bisphosphate D-glyceraldehyde-3-phosphate-lyase (glycerone-phosphate-forming) | 1,6-di-O-phosphonato-beta-D-fructofuranose ⇌ Glycerone-phosphate + Glyceraldehyde3-phosphate | cytosol | 4.1.2.13, 4.1.2.7 | MAHDIM_11065 | -
D-Fructose 6-phosphate:D-glyceraldehyde-3-phosphate glycolaldehyde transferase | D-fructose-6-phosphate + Glyceraldehyde3-phosphate ⇌ D-Xylulose5-phosphate + D-Erythrose4-phosphate | cytosol | 2.2.1.1 | MAHDIM_09155 | -
D-Ribulose-5-phosphate 3-epimerase | D-Ribulose5-phosphate ⇌ D-Xylulose5-phosphate | cytosol | 5.1.3.1 | MAHDIM_11200 | -
Sedoheptulose-7-phosphate:D-glyceraldehyde-3-phosphate glycolaldehyde transferase | Glyceraldehyde3-phosphate + Sedoheptulose7-phosphate ⇌ ribose-5-phosphate + D-Xylulose5-phosphate | cytosol | 2.2.1.1 | MAHDIM_09155 | -
D-ribose-5-phosphate aldose-ketose-isomerase | ribose-5-phosphate ⇌ D-Ribulose5-phosphate | cytosol | 5.3.1.6 | MAHDIM_12650 | -
D-ribose-5-phosphate aldose-ketose-isomerase | alpha-D-Ribose 5-phosphate ⇌ D-Ribulose5-phosphate | cytosol | 5.3.1.6 | MAHDIM_12650 | -
sedoheptulose-7-phosphate:D-glyceraldehyde-3-phosphate glycolaldehydetransferase | ribose-5-phosphate + Aminofructose 6-phosphate ⇌ Sedoheptulose7-phosphate + Iminoerythrose 4-phosphate | cytosol | 2.2.1.1 | MAHDIM_09155 | -
D-Sedoheptulose-7-phosphate:thiamin diphosphate glycolaldehydetransferase | TPP + Sedoheptulose7-phosphate ⇌ ribose-5-phosphate + 2-(1,2-Dihydroxyethyl)-TPP | cytosol | 2.2.1.1 | MAHDIM_09155 | -
D-xylulose-5-phosphate:thiamin diphosphate glycolaldehydetransferase | TPP + D-Xylulose5-phosphate ⇌ Glyceraldehyde3-phosphate + 2-(1,2-Dihydroxyethyl)-TPP | cytosol | 2.2.1.1 | MAHDIM_09155 | -
Sedoheptulose-7-phosphate:D-glyceraldehyde-3-phosphate glycolaldehyde transferase | Glyceraldehyde3-phosphate + Sedoheptulose7-phosphate ⇌ D-Xylulose5-phosphate + alpha-D-Ribose 5-phosphate | cytosol | 2.2.1.1 | MAHDIM_09155 | -
beta-D-Fructose 6-phosphate:D-glyceraldehyde-3-phosphate glycolaldehyde transferase | Glyceraldehyde3-phosphate + 6-O-phosphonato-beta-D-fructofuranose ⇌ D-Xylulose5-phosphate + D-Erythrose4-phosphate | cytosol | 2.2.1.1 | MAHDIM_09155 | -
sedoheptulose-7-phosphate:D-glyceraldehyde-3-phosphate glycolaldehydetransferase | Aminofructose 6-phosphate + alpha-D-Ribose 5-phosphate ⇌ Sedoheptulose7-phosphate + Iminoerythrose 4-phosphate | cytosol | 2.2.1.1 | MAHDIM_09155 | -
D-Sedoheptulose-7-phosphate:thiamin diphosphate glycolaldehydetransferase | TPP + Sedoheptulose7-phosphate ⇌ 2-(1,2-Dihydroxyethyl)-TPP + alpha-D-Ribose 5-phosphate | cytosol | 2.2.1.1 | MAHDIM_09155 | -
diphosphate:beta-D-fructose-6-phosphate 1-phosphotransferase | PPi + 6-O-phosphonato-beta-D-fructofuranose → Phosphate + H+ + 1,6-di-O-phosphonato-beta-D-fructofuranose | cytosol | 2.7.1.90 | MAHDIM_07590 | -
Ribulose Phosphate 3 Epimerase | L-ribulose-5-phosphate ⇌ L-Xylulose 5-phosphate | cytosol | 5.1.3.1 | MAHDIM_11200 | -

Subsystem: pentose phosphate pathway (non-oxidative branch) II